Pathway: Nitrogen metabolism - Treponema sp. OMZ 803
KEGG pathway trp00910
Organism: Treponema sp. OMZ 803 (Prokaryotes > Bacteria > Spirochaetota > Treponema)
Genes are placed on KEGG's reference pathway by orthology. The organism may not use every step.
Only part of this genome's gene assignments is listed here.
Class: Metabolism > Energy metabolism

[Reactions]
Carbamoyl phosphate => Carbamate. ATP + Carbamate <=> ADP + Carbamoyl phosphate (R01395, EC 2.7.2.2). Catalysed by carbamate kinase: arcC (ABH09_02490).
L-Glutamate <=> Ammonia. L-Glutamate + NADP+ + H2O <=> 2-Oxoglutarate + Ammonia + NADPH + H+ (R00248, EC 1.4.1.13). Catalysed by glutamate synthase (NADPH) small chain: gltA (ABH09_01855).
L-Glutamine => L-Glutamate. 2 L-Glutamate + NADP+ <=> L-Glutamine + 2-Oxoglutarate + NADPH + H+ (R00114, EC 1.4.1.13). Catalysed by glutamate synthase (NADPH) small chain: gltA.
Hydroxylamine => Ammonia. Ammonia + NAD+ + H2O <=> Hydroxylamine + NADH + H+ (R00143, EC 1.7.99.1). Catalysed by hydroxylamine reductase: hcp (ABH09_12120).
